1437007.3 (emmamglass/Bacterial_Pathogens_GENRE_Database): Lysine degradation
Organism: Streptococcus pyogenes STAB902
3 reactions and 5 genes.
The model file names no subsystems; reactions are grouped by the subsystem or pathway that their identifiers have in BiGG, VMH, KEGG or MetaCyc, so a group may be only a fragment of its pathway.
Gene identifiers with a prefix, such as sps:SPs0483, appear to be sequence matches in KEGG and can belong to other species.

1. Butanoyl-CoA:acetoacetate CoA-transferase, EC 2.8.3.9
   Acetoacetate + Butyryl-CoA <=> Acetoacetyl-CoA + Butyrate  (cytosol)
   Genes: sps:SPs0483 or spg:SpyM3_1380 or spg:SpyM3_0110 or spg:SpyM3_0109

2. glutarate-semialdehyde:NAD+ oxidoreductase, EC 1.2.1.20
   5-Oxopentanoate + H2O + NAD <=> Glutarate + NADH + 2 H+  (cytosol)
   Genes: spg:SpyM3_0748

3. rxn11598, EC 3.4.-.-
   N6,N6,N6-Trimethyl-L-lysine + 2 Protein <=> Protein N6,N6,N6-trimethyl-L-lysine + 2 H2O  (cytosol)